AGORA2 Escherichia coli MP021017 3: Alanine and aspartate metabolism
Organism: Escherichia coli MP021017 3
12 reactions and 20 genes.

1. Alanine Racemase (ALAR), EC 5.1.1.1
   L-alanine <-> D-alanine  (cytosol)
   Genes: 1116059.3.1414.peg or 1116059.3.4770.peg

2. D-alanine--D-alanine ligase (EC 6.3.2.4) (ALAALA)
   2 D-alanine + ATP -> ADP + D-Alanyl-D-alanine + H+ + phosphate  (cytosol)

3. D-Amino acid dehydrogenase (DAAD), EC 1.4.99.1
   D-alanine + FAD + H2O -> FADH2 + Ammonium + Pyruvate  (cytosol)
   Genes: ECMP0210173_RS07160 or WP_001505949.1

4. N-Acetyl-L-Aspartate Amidohydrolase (NACASPAH), EC 3.5.1.15
   N-acetyl-L-aspartate(2-) + H2O -> Acetate + L-aspartate  (cytosol)
   Genes: WP_001689708.1 or ECMP0210173_RS10850

5. Argininosuccinate Synthase (ARGSS), EC 6.3.4.5
   L-aspartate + ATP + L-citrulline -> AMP + N(omega)-(L-Arginino)succinate + H+ + Diphosphate  (cytosol)
   Genes: 1116059.3.3795_23.peg

6. Argininosuccinate Lyase (ARGSL), EC 4.3.2.1
   N(omega)-(L-Arginino)succinate <-> L-arginine + Fumarate  (cytosol)
   Genes: 1116059.3.1373_25.peg or 1116059.3.4680_26.peg

7. Asparagine Synthase (Glutamine-Hydrolysing) (ASNS1), EC 6.3.5.4
   L-aspartate + ATP + L-glutamine + H2O -> AMP + L-asparagine + L-glutamate + H+ + Diphosphate  (cytosol)
   Genes: 1116059.3.2452_11.peg or 1116059.3.835_11.peg

8. L Aspartate ammonia ligase ADP forming (ASPNH4L)
   L-aspartate + ATP + Ammonium <-> ADP + L-asparagine + H+ + phosphate  (cytosol)
   Genes: ECMP0210173_RS18180

9. L-Asparagine Amidohydrolase / Cyanoamino Acid Metabolism / Nitrogen Metabolism Ec:3.5.1.1 Ec:3.5.1.38 (r0127)
   L-asparagine + H2O -> L-aspartate + Ammonium  (cytosol)
   Genes: 1116059.3.2137_16.peg or 1116059.3.3536_15.peg

10. asparagine synthetase (ASNS2), EC 6.3.1.1
   L-aspartate + ATP + Ammonium -> AMP + L-asparagine + H+ + Diphosphate  (cytosol)
   Genes: 1116059.3.4458.peg

11. L-aspartase (ASPT), EC 4.3.1.1
   L-aspartate -> Fumarate + Ammonium  (cytosol)
   Genes: ECMP0210173_RS24375 or WP_001385092.1

12. Aspartate Transaminase (ASPTA), EC 2.6.1.1
   2-Oxoglutarate + L-aspartate <-> L-glutamate + Oxaloacetate  (cytosol)
   Genes: 1116059.3.1144.peg or 1116059.3.170.peg or 1116059.3.171.peg

Genes: 1116059.3.1414.peg, 1116059.3.4770.peg, 1116059.3.1373_25.peg, 1116059.3.4680_26.peg, 1116059.3.3795_23.peg, 1116059.3.2452_11.peg, 1116059.3.835_11.peg, 1116059.3.4458.peg, ECMP0210173_RS18180, ECMP0210173_RS24375, WP_001385092.1, 1116059.3.1144.peg, 1116059.3.170.peg, 1116059.3.171.peg, ECMP0210173_RS07160, WP_001505949.1, WP_001689708.1, ECMP0210173_RS10850, 1116059.3.2137_16.peg, 1116059.3.3536_15.peg